bin29.mdl (vicru93/Community-scale-metabolic-modelling-in-AD): Pyruvate metabolism
Organism: an organism or community that the file does not name
3 reactions and 8 genes.
The model file names no subsystems; reactions are grouped by the subsystem or pathway that their identifiers have in BiGG, VMH, KEGG or MetaCyc, so a group may be only a fragment of its pathway.

1. (S)-Malate:NADP+ oxidoreductase(oxaloacetate-decarboxylating) (rxn00161_c0), EC 1.1.1.40
   NADP + L-Malate → NADPH + CO2 + Pyruvate  (cytosol)
   Genes: bin29_SPAdes_re-assembly_contigs.fa_assembly.RAST.CDS.1410 and bin29_SPAdes_re-assembly_contigs.fa_assembly.RAST.CDS.1410_mRNA

2. ATP:pyruvate,water phosphotransferase (rxn00147_c0), EC 2.7.9.2
   H2O + ATP + Pyruvate → Phosphate + AMP + Phosphoenolpyruvate + 3 H+  (cytosol)
   Genes: bin29_SPAdes_re-assembly_contigs.fa_assembly.RAST.CDS.1580_mRNA and bin29_SPAdes_re-assembly_contigs.fa_assembly.RAST.CDS.2088 and bin29_SPAdes_re-assembly_contigs.fa_assembly.RAST.CDS.1580 and bin29_SPAdes_re-assembly_contigs.fa_assembly.RAST.CDS.2088_mRNA

3. (R)-S-Lactoylglutathione methylglyoxal-lyase (isomerizing) (rxn01834_c0), EC 4.4.1.5
   (R)-S-Lactoylglutathione ⇌ GSH + 2-Oxopropanal  (cytosol)
   Genes: bin29_SPAdes_re-assembly_contigs.fa_assembly.RAST.CDS.1795_mRNA and bin29_SPAdes_re-assembly_contigs.fa_assembly.RAST.CDS.1795